Selenocompound metabolism - Pasteurella multocida 36950
KEGG pathway pmp00450
Organism: Pasteurella multocida 36950 (Prokaryotes > Bacteria > other Gammaproteobacteria > Pasteurella)
The steps and any description are KEGG's general ones. This genome's genes are matched to them by orthology.
Class: Metabolism > Metabolism of other amino acids

[Reactions]
- Hydrogen selenide => Selenophosphoric acid. ATP + Hydrogen selenide + H2O <=> AMP + Selenophosphoric acid + Orthophosphate (R03595, EC 2.7.9.3). Catalysed by selenide, water dikinase: selD (Pmu_08680).
- L-Seryl-tRNA(Sec) + Selenophosphoric acid => L-Selenocysteinyl-tRNA(Sec). L-Seryl-tRNA(Sec) + Selenophosphoric acid <=> L-Selenocysteinyl-tRNA(Sec) + Orthophosphate (R08219, EC 2.9.1.1). Catalysed by L-seryl-tRNA(Ser) seleniumtransferase: selA (Pmu_15700).
- L-Selenocysteine => L-Selenocystathionine. O-Phosphorylhomoserine + L-Selenocysteine <=> L-Selenocystathionine + Orthophosphate (R04944, EC 2.5.1.48). Catalysed by cystathionine gamma-synthase: metB (Pmu_01710).
- L-Selenocystathionine => Selenohomocysteine. L-Selenocystathionine + H2O <=> Selenohomocysteine + Ammonia + Pyruvate (R04941, EC 4.4.1.13). Catalysed by cysteine-S-conjugate beta-lyase: metC (Pmu_08750); cysteine-S-conjugate beta-lyase: patB (Pmu_16140).
- Selenohomocysteine => L-Selenomethionine. Selenohomocysteine + 5-Methyltetrahydropteroyltri-L-glutamate <=> L-Selenomethionine + Tetrahydropteroyltri-L-glutamate (R09365, EC 2.1.1.14). Catalysed by 5-methyltetrahydropteroyltriglutamate--homocysteine methyltransferase: metE (Pmu_04820).
- L-Selenomethionine => Selenomethionyl-tRNA(Met). ATP + L-Selenomethionine + tRNA(Met) <=> AMP + Diphosphate + Selenomethionyl-tRNA(Met) (R04773, EC 6.1.1.10). Catalysed by methionyl-tRNA synthetase: metG (Pmu_03690).
- L-Selenocysteine => L-Selenocystathionine. O-Succinyl-L-homoserine + L-Selenocysteine <=> L-Selenocystathionine + Succinate (R04946, EC 2.5.1.48). Catalysed by cystathionine gamma-synthase: metB.
- Selenite => Hydrogen selenide. Hydrogen selenide + 3 NADP+ + 3 H2O <=> Selenite + 3 NADPH + 5 H+ (R03596, EC 1.8.1.9). Catalysed by thioredoxin reductase (NADPH): trxB (Pmu_06400).
- Methylselenic acid => Methaneselenol. 2 NADPH + 2 H+ + Methylselenic acid <=> 2 NADP+ + 2 H2O + Methaneselenol (R09372, EC 1.8.1.9). Catalysed by thioredoxin reductase (NADPH): trxB.
